Cofactor and Prosthetic Group Biosynthesis in an organism or community that the file does not name (part 1 of 2)
Subsystem of iEC1364_W_unique_saku2 (ivanmm25/FLYCOP_tools), a genome-scale metabolic model of an organism or community that the file does not name. It holds 227 reactions and 179 genes.
The model file names no subsystems; reactions are grouped by the subsystem or pathway that their identifiers have in BiGG, VMH, KEGG or MetaCyc, so a group may be only a fragment of its pathway.

1. Acyl-carrier protein synthase, EC 2.7.8.7
   CoA + Apoprotein → H+ + Acyl carrier protein + Adenosine 3',5'-bisphosphate  (cytosol)
   Genes: ECW_m3736 or ECW_m2791

2. 4-amino-4-deoxychorismate synthase, EC 2.6.1.85
   L-Glutamine + Chorismate → L-Glutamate + 4-amino-4-deoxychorismate  (cytosol)
   Genes: ECW_m3616 and ECW_m1982

3. 4-aminobenzoate synthase, EC 4.1.3.38
   4-amino-4-deoxychorismate → H+ + Pyruvate + 4-Aminobenzoate  (cytosol)
   Genes: ECW_m1204

4. Dihydropteroate synthase, EC 2.5.1.15
   4-Aminobenzoate + 6-hydroxymethyl-dihydropterin pyrophosphate → Diphosphate + Dihydropteroate  (cytosol)
   Genes: ECW_m3449

5. Dihydrofolate synthase, EC 6.3.2.12, 6.3.2.17
   L-Glutamate + ATP + Dihydropteroate → ADP + Phosphate + H+ + 7,8-Dihydrofolate  (cytosol)
   Genes: ECW_m2504

6. Dihydrofolate reductase, EC 1.5.1.3
   H+ + NADPH + 7,8-Dihydrofolate ⇌ NADP+ + 5,6,7,8-Tetrahydrofolate  (cytosol)
   Genes: ECW_m1771 or ECW_m0048

7. 1-deoxy-D-xylulose 5-phosphate synthase, EC 2.2.1.7
   H+ + Pyruvate + Glyceraldehyde 3-phosphate → CO2 + 1-deoxy-D-xylulose 5-phosphate  (cytosol)
   Genes: ECW_m0489

8. 1-deoxy-D-xylulose reductoisomerase, EC 1.1.1.267
   H+ + NADPH + 1-deoxy-D-xylulose 5-phosphate → NADP+ + 2-C-methyl-D-erythritol 4-phosphate  (cytosol)
   Genes: ECW_m0169

9. 2-C-methyl-D-erythritol 4-phosphate cytidylyltransferase, EC 2.7.7.60
   CTP + H+ + 2-C-methyl-D-erythritol 4-phosphate → Diphosphate + 4-(cytidine 5'-diphospho)-2-C-methyl-D-erythritol  (cytosol)
   Genes: ECW_m2953

10. 4-(cytidine 5'-diphospho)-2-C-methyl-D-erythritol kinase, EC 2.7.1.148
   ATP + 4-(cytidine 5'-diphospho)-2-C-methyl-D-erythritol → ADP + H+ + 2-phospho-4-(cytidine 5'-diphospho)-2-C-methyl-D-erythritol  (cytosol)
   Genes: ECW_m1294

11. 2-C-methyl-D-erythritol 2,4-cyclodiphosphate synthase, EC 4.6.1.12
   2-phospho-4-(cytidine 5'-diphospho)-2-C-methyl-D-erythritol → CMP + 2-C-methyl-D-erythritol 2,4-cyclodiphosphate  (cytosol)
   Genes: ECW_m2952

12. 2C-methyl-D-erythritol 2,4 cyclodiphosphate dehydratase
   H+ + 2 Flavodoxin reduced + 2-C-methyl-D-erythritol 2,4-cyclodiphosphate → H2O + 1-hydroxy-2-methyl-2-(E)-butenyl 4-diphosphate + 2 Flavodoxin semi oxidized  (cytosol)
   Genes: (ECW_m3148 and ECW_m2740) or (ECW_m0737 and ECW_m2740)

13. 1-hydroxy-2-methyl-2-(E)-butenyl 4-diphosphate reductase (dmpp), EC 1.17.1.2
   NADH + H+ + 1-hydroxy-2-methyl-2-(E)-butenyl 4-diphosphate → H2O + NAD+ + Dimethylallyl diphosphate  (cytosol)
   Genes: ECW_m0028

14. Dimethylallyltranstransferase, EC 2.5.1.1
   Dimethylallyl diphosphate + Isopentenyl diphosphate → Diphosphate + Geranyl diphosphate  (cytosol)
   Genes: ECW_m0490

15. Geranyltranstransferase, EC 2.5.1.10
   Geranyl diphosphate + Isopentenyl diphosphate → Diphosphate + Farnesyl diphosphate  (cytosol)
   Genes: ECW_m0490

16. Heme O synthase, EC 2.5.1.-
   H2O + Protoheme + Farnesyl diphosphate → Heme O + Diphosphate  (cytosol)
   Genes: ECW_m0500

17. Octaprenyl pyrophosphate synthase, EC 2.5.1.90
   5 Isopentenyl diphosphate + Farnesyl diphosphate → 5 Diphosphate + All-trans-Octaprenyl diphosphate  (cytosol)
   Genes: ECW_m3459

18. 1,4-dihydroxy-2-naphthoate octaprenyltransferase, EC 2.5.1.74
   H+ + 1,4-Dihydroxy-2-naphthoate + All-trans-Octaprenyl diphosphate → 2-Demethylmenaquinol 8 + Diphosphate + CO2  (cytosol)
   Genes: ECW_m4282

19. S-adenosylmethione:2-demthylmenaquinole methyltransferase (menaquinone 8), EC 2.1.1.163
   2-Demethylmenaquinol 8 + S-Adenosyl-L-methionine → H+ + Menaquinol 8 + S-Adenosyl-L-homocysteine  (cytosol)
   Genes: ECW_m4135

20. Hydroxybenzoate octaprenyltransferase, EC 2.5.1.39
   4-Hydroxybenzoate + All-trans-Octaprenyl diphosphate → Diphosphate + 3-Octaprenyl-4-hydroxybenzoate  (cytosol)
   Genes: ECW_m4406

21. Octaprenyl-hydroxybenzoate decarboxylase, EC 4.1.1.98
   H+ + 3-Octaprenyl-4-hydroxybenzoate → CO2 + 2-Octaprenylphenol  (cytosol)
   Genes: ECW_m4143 and ECW_m2500

22. 2-Octaprenylphenol hydroxylase
   0.5 O2 + 2-Octaprenylphenol → 2-Octaprenyl-6-hydroxyphenol  (cytosol)
   Genes: ECW_m4137

23. 2-octaprenyl-6-hydroxyphenol methylase, EC 2.1.1.222
   2-Octaprenyl-6-hydroxyphenol + S-Adenosyl-L-methionine → H+ + S-Adenosyl-L-homocysteine + 2-Octaprenyl-6-methoxyphenol  (cytosol)
   Genes: ECW_m2427

24. 2-octaprenyl-6-methoxyphenol hydroxylase
   0.5 O2 + 2-Octaprenyl-6-methoxyphenol → 2-Octaprenyl-6-methoxy-1,4-benzoquinol  (cytosol)
   Genes: ECW_m3160

25. 2-Octaprenyl-6-methoxy-benzoquinol methylase, EC 2.1.1.201
   S-Adenosyl-L-methionine + 2-Octaprenyl-6-methoxy-1,4-benzoquinol → H+ + S-Adenosyl-L-homocysteine + 2-Octaprenyl-3-methyl-6-methoxy- 1,4-benzoquinol  (cytosol)
   Genes: ECW_m4135

26. 2-Octaprenyl-3-methyl-6-methoxy-1,4-benzoquinol hydroxylase
   0.5 O2 + 2-Octaprenyl-3-methyl-6-methoxy- 1,4-benzoquinol → 2-Octaprenyl-3-methyl-5-hydroxy-6-methoxy-1,4-benzoquinol  (cytosol)
   Genes: ECW_m0717

27. 3-Dimethylubiquinonol 3-methyltransferase, EC 2.1.1.64
   S-Adenosyl-L-methionine + 2-Octaprenyl-3-methyl-5-hydroxy-6-methoxy-1,4-benzoquinol → Ubiquinol-8 + H+ + S-Adenosyl-L-homocysteine  (cytosol)
   Genes: ECW_m2427

28. 2-Octaprenyl-3-methyl-6-methoxy-1,4-benzoquinol hydroxylase (anaerobic)
   3 H2O + NAD+ + 2 ATP + 2-Octaprenyl-3-methyl-6-methoxy- 1,4-benzoquinol → 2 ADP + 2 Phosphate + NADH + 3 H+ + 2-Octaprenyl-3-methyl-5-hydroxy-6-methoxy-1,4-benzoquinol  (cytosol)

29. 2-octaprenyl-6-methoxyphenol hydroxylase (anaerobic)
   3 H2O + NAD+ + 2 ATP + 2-Octaprenyl-6-methoxyphenol → 2 ADP + 2 Phosphate + NADH + 3 H+ + 2-Octaprenyl-6-methoxy-1,4-benzoquinol  (cytosol)

30. 2-Octaprenylphenol hydroxylase (anaerobic)
   3 H2O + NAD+ + 2 ATP + 2-Octaprenylphenol → 2 ADP + 2 Phosphate + NADH + 2-Octaprenyl-6-hydroxyphenol + 3 H+  (cytosol)

31. Undecaprenyl diphosphate synthase, EC 2.5.1, 2.5.1.31, 2.5.1.
   8 Isopentenyl diphosphate + Farnesyl diphosphate → Undecaprenyl diphosphate + 8 Diphosphate  (cytosol)
   Genes: ECW_m0170

32. Isopentenyl-diphosphate D-isomerase, EC 5.3.3.2
   Isopentenyl diphosphate ⇌ Dimethylallyl diphosphate  (cytosol)
   Genes: ECW_m3142

33. 1-hydroxy-2-methyl-2-(E)-butenyl 4-diphosphate reductase (ipdp), EC 1.17.1.2
   NADH + H+ + 1-hydroxy-2-methyl-2-(E)-butenyl 4-diphosphate → H2O + NAD+ + Isopentenyl diphosphate  (cytosol)
   Genes: ECW_m0028

34. 2C-methyl-D-erythritol 2,4 cyclodiphosphate dehydratase
   NADH + 2-C-methyl-D-erythritol 2,4-cyclodiphosphate → H2O + NAD+ + 1-hydroxy-2-methyl-2-(E)-butenyl 4-diphosphate  (cytosol)
   Genes: ECW_m2740

35. Pyridoxine 5'-phosphate synthase
   NAD+ + O-Phospho-4-hydroxy-L-threonine + 1-deoxy-D-xylulose 5-phosphate → 2 H2O + Phosphate + NADH + H+ + CO2 + Pyridoxine 5'-phosphate  (cytosol)
   Genes: ECW_m0052 and ECW_m2792

36. Pyridoxine 5'-phosphate oxidase (anaerboic
   NAD+ + Pyridoxine 5'-phosphate → NADH + Pyridoxal 5'-phosphate + H+  (cytosol)

37. D-alanine transaminase
   Pyridoxal 5'-phosphate + D-Alanine → Pyruvate + Pyridoxamine 5'-phosphate  (cytosol)
   Genes: ECW_m2777 or ECW_m0979

38. Hypothetical enyme, EC 3.1.3.74
   H2O + Pyridoxamine 5'-phosphate → Phosphate + Pyridoxamine  (cytosol)

39. Pyridoxamine kinase, EC 2.7.1.35
   ATP + Pyridoxamine → ADP + H+ + Pyridoxamine 5'-phosphate  (cytosol)
   Genes: ECW_m2647

40. Pyridoxamine 5'-phosphate oxidase, EC 1.4.3.5
   H2O + O2 + Pyridoxamine 5'-phosphate → Ammonium + Pyridoxal 5'-phosphate + Hydrogen peroxide  (cytosol)
   Genes: ECW_m1806

41. Alanine transaminase
   Pyridoxal 5'-phosphate + L-Alanine → Pyruvate + Pyridoxamine 5'-phosphate  (cytosol)
   Genes: ECW_m0979 or ECW_m2777

42. Pyridoxal 5-phosphate phosphatase, EC 3.1.3.74
   H2O + Pyridoxal 5'-phosphate → Phosphate + Pyridoxal  (cytosol)
   Genes: ECW_m0518 or ECW_m4128 or ECW_m0821

43. Pyridoxal kinase, EC 2.7.1.35
   ATP + Pyridoxal → ADP + Pyridoxal 5'-phosphate + H+  (cytosol)
   Genes: ECW_m1804 or ECW_m2647

44. Pyridoxine 5'-phosphate oxidase, EC 1.4.3.5
   O2 + Pyridoxine 5'-phosphate → Pyridoxal 5'-phosphate + Hydrogen peroxide  (cytosol)
   Genes: ECW_m1806

45. Pyridoxine 5-phosphate phosphatase, EC 3.1.3.74
   H2O + Pyridoxine 5'-phosphate → Phosphate + Pyridoxine  (cytosol)
   Genes: ECW_m0821

46. Pyridoxine kinase, EC 2.7.1.35
   ATP + Pyridoxine → ADP + H+ + Pyridoxine 5'-phosphate  (cytosol)
   Genes: ECW_m2647

47. Thiazole phosphate synthesis
   H+ + NADPH + ATP + 1-deoxy-D-xylulose 5-phosphate + IscS with bound sulfur + Dehydroglycine → 2 H2O + NADP+ + Diphosphate + AMP + CO2 + IscS sulfur acceptor protein + 4-Methyl-5-(2-phosphoethyl)-thiazole  (cytosol)
   Genes: ECW_m2756 and ECW_m4350 and ECW_m4347 and ECW_m0492 and ECW_m4349

48. Thiamine-phosphate diphosphorylase, EC 2.5.1.3
   H+ + 2-Methyl-4-amino-5-hydroxymethylpyrimidine diphosphate + 4-Methyl-5-(2-phosphoethyl)-thiazole → Diphosphate + Thiamin monophosphate  (cytosol)
   Genes: ECW_m4351

49. Thiamine-phosphate kinase, EC 2.7.4.16
   ATP + Thiamin monophosphate → ADP + Thiamine diphosphate  (cytosol)
   Genes: ECW_m0486

50. Thiamin pyrophosphatase, EC 3.6.1, 3.6.1.-, 3.6.1.15
   H2O + Thiamine diphosphate → Phosphate + H+ + Thiamin monophosphate  (cytosol)
   Genes: ECW_m1242

51. 2-oxoglutarate decarboxylase, EC 4.1.1.71
   Thiamine diphosphate + H+ + 2-Oxoglutarate → CO2 + Succinate semialdehyde-thiamin diphosphate anion  (cytosol)
   Genes: ECW_m2456

52. 2-succinyl-6-hydroxy-2,4-cyclohexadiene 1-carboxylate synthase
   Isochorismate + Succinate semialdehyde-thiamin diphosphate anion → Thiamine diphosphate + Pyruvate + 2-Succinyl-6-hydroxy-2,4-cyclohexadiene-1-carboxylate  (cytosol)
   Genes: ECW_m2456

53. O-succinylbenzoate-CoA synthase, EC 4.2.1.113
   2-Succinyl-6-hydroxy-2,4-cyclohexadiene-1-carboxylate → H2O + O-Succinylbenzoate  (cytosol)
   Genes: ECW_m2453

54. O-succinylbenzoate-CoA ligase, EC 6.2.1.26
   ATP + CoA + O-Succinylbenzoate → Diphosphate + AMP + O-Succinylbenzoyl-CoA  (cytosol)
   Genes: ECW_m2452

55. 1,4-dihydroxy-2-napthoyl-CoA synthase
   H+ + O-Succinylbenzoyl-CoA → H2O + 1,4-dihydroxy-2-napthoyl-CoA  (cytosol)
   Genes: ECW_m2454

56. 1,4-dihydroxy-2-napthoyl-CoA thioesterase
   H2O + 1,4-dihydroxy-2-napthoyl-CoA → H+ + CoA + 1,4-Dihydroxy-2-naphthoate  (cytosol)
   Genes: ECW_m0791

57. Naphthoate synthase, EC 4.1.3.36
   O-Succinylbenzoyl-CoA → CoA + 1,4-Dihydroxy-2-naphthoate  (cytosol)
   Genes: ECW_m2454

58. ThDP adenylyl transferase, EC 2.7.7
   ADP + Thiamine diphosphate + H+ → Phosphate + Adenosine thiamine triphosphate  (cytosol)

59. ISC Cysteine desulfuration
   L-Cysteine + IscS sulfur acceptor protein → L-Alanine + IscS with bound sulfur  (cytosol)
   Genes: ECW_m2756

60. 8-amino-7-oxononanoate synthase, EC 2.3.1.47
   L-Alanine + Pimeloyl-[acyl-carrier protein] → Acyl carrier protein + CO2 + 8-Amino-7-oxononanoate  (cytosol)
   Genes: ECW_m0831

61. Adenosylmethionine-8-amino-7-oxononanoate transaminase, EC 2.6.1.62
   S-Adenosyl-L-methionine + 8-Amino-7-oxononanoate ⇌ S-Adenosyl-4-methylthio-2-oxobutanoate + 7,8-Diaminononanoate  (cytosol)
   Genes: ECW_m0829

62. Dethiobiotin synthase, EC 6.3.3.3
   ATP + CO2 + 7,8-Diaminononanoate → ADP + Phosphate + 3 H+ + Dethiobiotin  (cytosol)
   Genes: ECW_m0833

63. Biotin synthase
   [2Fe-2S] iron-sulfur cluster + S-Adenosyl-L-methionine + Dethiobiotin → L-Methionine + Biotin + H+ + [2Fe-1S] desulfurated iron-sulfur cluster + 5'-Deoxyadenosine  (cytosol)
   Genes: ECW_m0830

64. ISC [2Fe-2S] regeneration
   [2Fe-1S] desulfurated iron-sulfur cluster + IscU scaffold protein + IscS with bound sulfur → 4 H+ + IscU with bound [2Fe-2S] cluster + IscS sulfur acceptor protein  (cytosol)
   Genes: ECW_m2756 and ECW_m2755

65. ISC [2Fe-2S] Synthesis II
   2 Fe2+ + FADH2 + IscU with bound [2Fe-2S] cluster + 2 IscS with bound sulfur → FAD + 6 H+ + 2 IscS sulfur acceptor protein + IscU with two bound [2Fe-2S] clusters  (cytosol)
   Genes: ECW_m4108 and ECW_m2756 and ECW_m2755

66. ISC [4Fe-4S] Reduction
   2 H+ + FADH2 + IscU with two bound [2Fe-2S] clusters → FAD + IscU with bound [4Fe-4S] cluster  (cytosol)
   Genes: ECW_m2755

67. ISC [4Fe-4S] Transfer
   4 H+ + IscU with bound [4Fe-4S] cluster → [4Fe-4S] iron-sulfur cluster + IscU scaffold protein  (cytosol)
   Genes: ECW_m2754 and ECW_m2755

68. Iron-sulfur cluster damage (peroxide, spontaneous)
   2 [4Fe-4S] iron-sulfur cluster + 2 H+ + Hydrogen peroxide → 2 H2O + 2 Iron (Fe3+) + 2 [3Fe-4S] damaged iron-sulfur cluster  (cytosol)
   Genes: none (spontaneous)

69. Iron-sulfur cluster repair
   Fe2+ + [3Fe-4S] damaged iron-sulfur cluster → [4Fe-4S] iron-sulfur cluster  (cytosol)
   Genes: ECW_m4573

70. Iron-sulfur cluster damage (nitrous oxide, spontaneous)
   2 [4Fe-4S] iron-sulfur cluster + 2 H+ + 2 Nitric oxide → H2O + 2 Iron (Fe3+) + 2 [3Fe-4S] damaged iron-sulfur cluster + Nitrous oxide  (cytosol)
   Genes: none (spontaneous)

71. Fe(III) reduction
   2 Iron (Fe3+) + FADH2 → FAD + 2 Fe2+ + 2 H+  (cytosol)
   Genes: ECW_m4144

72. Ferrochelatase, EC 4.99.1.1
   Fe2+ + Protoporphyrin → Protoheme + 2 H+  (cytosol)
   Genes: ECW_m0547

73. ISC [2Fe-2S] Synthesis
   2 Fe2+ + FADH2 + IscU scaffold protein + 2 IscS with bound sulfur → FAD + 6 H+ + IscU with bound [2Fe-2S] cluster + 2 IscS sulfur acceptor protein  (cytosol)
   Genes: ECW_m4108 and ECW_m2756 and ECW_m2755

74. ISC [2Fe-2S] Transfer
   4 H+ + IscU with bound [2Fe-2S] cluster → [2Fe-2S] iron-sulfur cluster + IscU scaffold protein  (cytosol)
   Genes: ECW_m2754 and ECW_m2755

75. SUF [2Fe-2S] Synthesis
   H2O + 2 Fe2+ + ATP + FADH2 + 2 SufSE with bound sulfur + SufBCD scaffold complex → ADP + Phosphate + FAD + 7 H+ + SufBCD with bound [2Fe-2S] cluster + 2 SufSE sulfur acceptor complex  (cytosol)
   Genes: ECW_m4108 and ECW_m1850 and ECW_m1849 and ECW_m1848 and ECW_m1846 and ECW_m1847

76. SUF [2Fe-2S] Synthesis II
   H2O + 2 Fe2+ + ATP + FADH2 + SufBCD with bound [2Fe-2S] cluster + 2 SufSE with bound sulfur → ADP + Phosphate + FAD + 7 H+ + 2 SufSE sulfur acceptor complex + SufBCD with two bound [2Fe-2S] clusters  (cytosol)
   Genes: ECW_m4108 and ECW_m1850 and ECW_m1849 and ECW_m1848 and ECW_m1846 and ECW_m1847

77. SUF [4Fe-4S] Reduction
   2 H+ + FADH2 + SufBCD with two bound [2Fe-2S] clusters → FAD + SufBCD with bound [4Fe-4S] cluster  (cytosol)
   Genes: ECW_m1850 and ECW_m1849 and ECW_m1848

78. SUF [4Fe-4S] Transfer
   4 H+ + SufBCD with bound [4Fe-4S] cluster → [4Fe-4S] iron-sulfur cluster + SufBCD scaffold complex  (cytosol)
   Genes: ECW_m1851 and ECW_m1850 and ECW_m1849 and ECW_m1848

79. Lipoate synthase
   [4Fe-4S] iron-sulfur cluster + NAD+ + H+ + 2 S-Adenosyl-L-methionine + Octanoate (protein bound) → 2 L-Methionine + [2Fe-2S] iron-sulfur cluster + NADH + 2 Fe2+ + Lipoate (protein bound) + 2 5'-Deoxyadenosine  (cytosol)
   Genes: ECW_m0682

80. 5'-deoxyadenosine nuclosidase
   H2O + 5'-Deoxyadenosine → 5'-deoxyribose + Adenine  (cytosol)
   Genes: ECW_m0156

81. Sirohydrochlorin ferrochelatase, EC 4.99.1.4
   Fe2+ + Sirohydrochlorin → Siroheme + 3 H+  (cytosol)
   Genes: ECW_m3624

82. SUF [2Fe-2S] regeneration
   H2O + ATP + [2Fe-1S] desulfurated iron-sulfur cluster + SufSE with bound sulfur + SufBCD scaffold complex → ADP + Phosphate + 5 H+ + SufBCD with bound [2Fe-2S] cluster + SufSE sulfur acceptor complex  (cytosol)
   Genes: ECW_m1850 and ECW_m1849 and ECW_m1848 and ECW_m1846 and ECW_m1847

83. SUF [2Fe-2S] Transfer
   4 H+ + SufBCD with bound [2Fe-2S] cluster → [2Fe-2S] iron-sulfur cluster + SufBCD scaffold complex  (cytosol)
   Genes: ECW_m1851 and ECW_m1850 and ECW_m1849 and ECW_m1848

84. SUF Cysteine desulfuration
   L-Cysteine + SufSE sulfur acceptor complex → L-Alanine + SufSE with bound sulfur  (cytosol)
   Genes: ECW_m1846 and ECW_m1847

85. 8-amino-7-oxononanoate synthase, EC 2.3.1.47
   H+ + L-Alanine + Pimeloyl-CoA ⇌ CoA + CO2 + 8-Amino-7-oxononanoate  (cytosol)
   Genes: ECW_m0831

86. Biotin synthase, EC 2.8.1.6
   S-Adenosyl-L-methionine + Dethiobiotin + Sulfur → L-Methionine + Biotin + H+ + 5'-Deoxyadenosine  (cytosol)
   Genes: ECW_m0830

87. MoaD sulfuration (nadh, assumed)
   NADH + IscS with bound sulfur + MoaD Protein with bound AMP → NAD+ + AMP + IscS sulfur acceptor protein + MoaD Protein with thiocarboxylate  (cytosol)
   Genes: ECW_m2756 and ECW_m0840

88. Molybdopterin synthase
   Copper + Cyclic pyranopterin monophosphate + 2 MoaD Protein with thiocarboxylate → 5 H+ + Molybdopterin + 2 MoaD Protein with carboxylate  (cytosol)
   Genes: ECW_m0840 and ECW_m0841

89. Molybdopterin synthase sulfurylase
   H+ + ATP + MoaD Protein with carboxylate → Diphosphate + MoaD Protein with bound AMP  (cytosol)
   Genes: ECW_m0884

90. Molybdopterin adenylyltransferase, EC 2.7.7.75
   H+ + ATP + Molybdopterin → Diphosphate + Adenylated molybdopterin  (cytosol)
   Genes: ECW_m0010

91. Bis-molybdenum cofactor synthase
   Adenylated molybdopterin + Molybdenum cofactor → Copper + AMP + Bis-molybdenum cofactor  (cytosol)
   Genes: ECW_m0885

92. Bis-molybdopterin guanine dinucleotide synthase (single GDP)
   H+ + GTP + Bis-molybdenum cofactor → Diphosphate + Bis-molybdopterin mono-guanine dinucleotide  (cytosol)
   Genes: ECW_m4157 or (ECW_m4157 and ECW_m4156)

93. Bis-molybdopterin guanine dinucleotide synthase
   H+ + GTP + Bis-molybdopterin mono-guanine dinucleotide → Bis-molybdopterin guanine dinucleotide + Diphosphate  (cytosol)
   Genes: ECW_m4157 or (ECW_m4157 and ECW_m4156)

94. Tungsten bispterin cofactor synthase
   Adenylated molybdopterin + Tungsten binding cofactor → Copper + AMP + Tungsten bispterin cofactor  (cytosol)
   Genes: ECW_m0885

95. Tungsten bispterin guanine dinucleotide synthase (single GDP)
   H+ + GTP + Tungsten bispterin cofactor → Diphosphate + Tungsten bispterin cofactor mono-guanine dinucleotide  (cytosol)
   Genes: ECW_m4157 or (ECW_m4157 and ECW_m4156)

96. Tungsten bispterin guanine dinucleotide synthase
   H+ + GTP + Tungsten bispterin cofactor mono-guanine dinucleotide → Diphosphate + Tungsten bispterin cofactor guanine dinucleotide  (cytosol)
   Genes: ECW_m4157 or (ECW_m4157 and ECW_m4156)

97. Molybdenum cofactor synthase
   Molybdate + 2 H+ + Adenylated molybdopterin → H2O + Copper + AMP + Molybdenum cofactor  (cytosol)
   Genes: ECW_m0885

98. Molybdopterin cytidine dinucleotide synthase
   CTP + H+ + Molybdenum cofactor → Molybdopterin cytosine dinucleotide + Diphosphate  (cytosol)
   Genes: ECW_m3130

99. Molybdopterin guanine dinucleotide synthase
   H+ + GTP + Molybdenum cofactor → Molybdopterin guanine dinucleotide + Diphosphate  (cytosol)
   Genes: ECW_m4157 or (ECW_m4157 and ECW_m4156)

100. Tungsten pterin cofactor synthase
   2 H+ + Adenylated molybdopterin + Tungstate → H2O + Copper + AMP + Tungsten binding cofactor  (cytosol)
   Genes: ECW_m0885

101. Thiazole phosphate synthesis
   L-Tyrosine + L-Cysteine + ATP + 1-deoxy-D-xylulose 5-phosphate → H2O + H+ + Diphosphate + L-Alanine + AMP + CO2 + 4-Methyl-5-(2-phosphoethyl)-thiazole + 4-Hydroxy-benzyl alcohol  (cytosol)
   Genes: ECW_m2756 and ECW_m4350 and ECW_m4347 and ECW_m4348 and ECW_m0492 and ECW_m4349

102. Gamma-glutamylcysteine synthetase, EC 6.3.2.2
   L-Cysteine + L-Glutamate + ATP → ADP + Phosphate + H+ + Gamma-L-Glutamyl-L-cysteine  (cytosol)
   Genes: ECW_m2887

103. Glutathione synthetase, EC 6.3.2.3
   Glycine + ATP + Gamma-L-Glutamyl-L-cysteine → ADP + Reduced glutathione + Phosphate + H+  (cytosol)
   Genes: ECW_m3205

104. Formaldehyde glutathione ligase (spontaneous), EC 4.4.1.22
   Reduced glutathione + Formaldehyde ⇌ Hydroxymethylglutathione  (cytosol)
   Genes: none (spontaneous)

105. Formaldehyde dehydrogenase, EC 1.1.1, 1.1.1.284
   NAD+ + Hydroxymethylglutathione ⇌ NADH + H+ + S-Formylglutathione  (cytosol)
   Genes: ECW_m0434

106. S-Formylglutathione hydralase, EC 3.1.2.12
   H2O + S-Formylglutathione → Reduced glutathione + H+ + Formate  (cytosol)
   Genes: ECW_m2355 or ECW_m0433

107. Glutathione oxidoreductase, EC 1.8.1.7
   H+ + NADPH + Oxidized glutathione ⇌ NADP+ + 2 Reduced glutathione  (cytosol)
   Genes: ECW_m3759